# Phosphatidylcholine Biosynthesis PC(18:1(11Z)/20:2(11Z,14Z)) (SMP0070149, PW071165)

Organism: Mus musculus
Category: Metabolite Pathway / Metabolic

## Steps
1. Ethanolamine + Adenosine triphosphate => Adenosine diphosphate + Hydrogen Ion + O-Phosphoethanolamine; catalyst: Choline kinase alpha (Chka); EC 2.7.1.82
2. Cytidine triphosphate + O-Phosphoethanolamine => CDP-Ethanolamine + Pyrophosphate; catalyst: Ethanolamine-phosphate cytidylyltransferase (Pcyt2); EC 2.7.7.14
3. DG(18:1(11Z)/20:2(11Z,14Z)/0:0) + CDP-Ethanolamine => Cytidine monophosphate + PE(18:1(11Z)/20:2(11Z,14Z)); catalyst: Choline/ethanolaminephosphotransferase 1 (Cept1)
4. Transport: PE(18:1(11Z)/20:2(11Z,14Z)) [Endoplasmic Reticulum Membrane] => PE(18:1(11Z)/20:2(11Z,14Z)) [Mitochondrial membrane]
5. Transport: PE(18:1(11Z)/20:2(11Z,14Z)) [Mitochondrial Inner Membrane] => PE(18:1(11Z)/20:2(11Z,14Z)) [Mitochondrial membrane]
6. PE(18:1(11Z)/20:2(11Z,14Z)) + S-Adenosylmethionine => S-Adenosylhomocysteine + PE-NMe(18:1(11Z)/20:2(11Z,14Z)); catalyst: Phosphatidylethanolamine N-methyltransferase (Pemt)
7. PE-NMe(18:1(11Z)/20:2(11Z,14Z)) + S-Adenosylmethionine => S-Adenosylhomocysteine + PE-NMe2(18:1(11Z)/20:2(11Z,14Z)); catalyst: Phosphatidylethanolamine N-methyltransferase (Pemt); EC 2.1.1.71
8. S-Adenosylmethionine + PE-NMe2(18:1(11Z)/20:2(11Z,14Z)) => S-Adenosylhomocysteine + PC(18:1(11Z)/20:2(11Z,14Z)); catalyst: Phosphatidylethanolamine N-methyltransferase (Pemt); EC 2.1.1.71
9. Transport: PC(18:1(11Z)/20:2(11Z,14Z)) [Endoplasmic Reticulum Membrane] => PC(18:1(11Z)/20:2(11Z,14Z)) [Mitochondrial membrane]
10. Choline + Adenosine triphosphate => Adenosine diphosphate + Phosphorylcholine; catalyst: Choline kinase alpha (Chka)
11. Cytidine triphosphate + Phosphorylcholine => CDP-Choline + Pyrophosphate; catalyst: Choline-phosphate cytidylyltransferase A (Pcyt1a); EC 2.7.7.15
12. DG(18:1(11Z)/20:2(11Z,14Z)/0:0) + CDP-Choline => Cytidine monophosphate + PC(18:1(11Z)/20:2(11Z,14Z)) + Hydrogen Ion; catalyst: Choline/ethanolaminephosphotransferase 1 (Cept1)
13. PS(18:1(11Z)/20:2(11Z,14Z)) => Carbon dioxide + PE(18:1(11Z)/20:2(11Z,14Z)); catalyst: Phosphatidylserine decarboxylase proenzyme, mitochondrial (Pisd)

## Proteins
Choline-phosphate cytidylyltransferase A (Pcyt1a, P49586); Ethanolamine-phosphate cytidylyltransferase (Pcyt2, Q922E4); Choline kinase alpha (Chka, O54804); Choline/ethanolaminephosphotransferase 1 (Cept1, Q8BGS7); Phosphatidylethanolamine N-methyltransferase (Pemt, Q61907); Phosphatidylserine decarboxylase proenzyme, mitochondrial (Pisd, Q8BSF4)

## Metabolites
Adenosine diphosphate; Adenosine triphosphate; CDP-Choline; CDP-Ethanolamine; Carbon dioxide; Choline; Cytidine monophosphate; Cytidine triphosphate; DG(18:1(11Z)/20:2(11Z,14Z)/0:0); Ethanolamine; Hydrogen Ion; O-Phosphoethanolamine; PC(18:1(11Z)/20:2(11Z,14Z)); PE(18:1(11Z)/20:2(11Z,14Z)); PE-NMe(18:1(11Z)/20:2(11Z,14Z)); PE-NMe2(18:1(11Z)/20:2(11Z,14Z)); PS(18:1(11Z)/20:2(11Z,14Z)); Phosphorylcholine; Pyrophosphate; S-Adenosylhomocysteine; S-Adenosylmethionine

## Description
Phosphatidylcholines (PC) are a class of phospholipids that incorporate a phosphocholine headgroup into a diacylglycerol backbone. They are the most abundant phospholipid in eukaryotic cell membranes and has both structural and signalling roles. In eukaryotes, there exist two phosphatidylcholine biosynthesis pathways: the Kennedy pathway and the methylation pathway. The Kennedy pathway begins with the direct phosphorylation of free choline into phosphocholine followed by conversion into CDP-choline and subsequently phosphatidylcholine. It is the major synthesis route in animals. The methylation pathway involves the 3 successive methylations of phosphatidylethanolamine to form phosphatidylcholine. The first reaction of the Kennedy pathway involves the cytosol-localized enzyme choline/ethanolamine kinase catalyzing the conversion of choline into phosphocholine. Second, choline-phosphate cytidylyltransferase, localized to the endoplasmic reticulum membrane, catalyzes the conversion of phosphocholine to CDP-choline. Last, choline/ethanolaminephosphotransferase catalyzes phosphatidylcholine biosynthesis from CDP-choline. It requires either magnesium or manganese ions as cofactors. A parallel Kennedy pathway forms phosphatidylethanolamine from ethanolamine - the only difference being a different enzyme, ethanolamine-phosphate cytidylyltransferase, catalyzing the second step. Phosphatidylethanolamine is also synthesized from phosphatidylserine in the mitochondrial membrane by phosphatidylserine decarboxylase. Phosphatidylethanolamine funnels into the methylation pathway in which phosphatidylethanolamine N-methyltransferase (PEMT) then catalyzes three sequential N-methylation steps to convert phosphatidylethanolamine to phosphatidylcholine. PEMT uses S-adenosyl-L-methionine as a methyl donor.

## References
PMID 15489334, PMID 21183079, PMID 19468303, PMID 15161093, PMID 12693553